One subsystem of AGORA2 Escherichia coli 99 0672, a genome-scale metabolic model of Escherichia coli 99 0672, version 2.01: 13 reactions and 12 genes.

1. ATP:Pantothenate 4-Phosphotransferase, EC 2.7.1.33
   ATP + pantetheine <-> ADP + proton + Pantetheine 4-phosphate  (cytosol)
   Genes: 1005421.3.4887_7.peg

2. Phosphopantetheine Adenylyltransferase (Ec 2.7.7.3)
   ATP + proton + Pantetheine 4-phosphate -> Dephospho-CoA + Diphosphate  (cytosol)
   Genes: 1005421.3.4444_15.peg

3. Dephospho Coenzyme A Kinase, EC 2.7.1.24
   ATP + Dephospho-CoA -> ADP + Coenzyme A + proton  (cytosol)
   Genes: 1005421.3.91_12.peg

4. 2 dehydropantoate formaldehyde lyase 3 methyl 2 oxobutanoate forming
   2-Dehydropantoate <-> 3-methyl-2-oxobutanoate + formaldehyde  (cytosol)
   Genes: BD83_RS02375

5. 3-methyl-2-oxobutanoate hydroxymethyltransferase, EC 2.1.2.11
   3-methyl-2-oxobutanoate + Water + 5,10-Methylenetetrahydrofolate -> 2-Dehydropantoate + 5,6,7,8-Tetrahydrofolate  (cytosol)
   Genes: 1005421.3.123.peg

6. 2-dehydropantoate 2-reductase, EC 1.1.1.169
   2-Dehydropantoate + proton + Nicotinamide adenine dinucleotide phosphate - reduced -> Nicotinamide adenine dinucleotide phosphate + (R)-Pantoate  (cytosol)
   Genes: 1005421.3.500.peg

7. pantothenate synthase, EC 6.3.2.1
   beta-alanine + ATP + (R)-Pantoate -> AMP + proton + (R)-Pantothenate + Diphosphate  (cytosol)
   Genes: 1005421.3.122.peg

8. Pantothenate Kinase, EC 2.7.1.33
   ATP + (R)-Pantothenate -> D-4-Phosphopantothenate + ADP + proton  (cytosol)
   Genes: 1005421.3.4887_7.peg

9. Phosphopantothenate-Cysteine Ligase, EC 6.3.2.-, 6.3.2.5
   D-4-Phosphopantothenate + ATP + L-cysteine -> N-((R)-4-Phosphopantothenoyl)-L-cysteine + AMP + proton + Diphosphate  (cytosol)
   Genes: BD83_RS04550

10. Phosphopantothenoylcysteine Decarboxylase, EC 4.1.1.36
   N-((R)-4-Phosphopantothenoyl)-L-cysteine + proton -> Carbon dioxide + Pantetheine 4-phosphate  (cytosol)
   Genes: 1005421.3.4449.peg

11. (R)-4-Phosphopantothenate:L-Cysteine Ligase Ec:6.3.2.5
   D-4-Phosphopantothenate + CTP + L-cysteine -> N-((R)-4-Phosphopantothenoyl)-L-cysteine + CMP + proton + Diphosphate  (cytosol)
   Genes: 1005421.3.4449.peg

12. acyl-carrier protein synthase, EC 2.7.8.7
   apoprotein + Coenzyme A -> acyl carrier protein + proton + adenosine 3,5-bismonophosphate(4-)  (cytosol)
   Genes: BD83_RS09695 or BD83_RS19345

13. [acyl-carrier-protein] phosphodiesterase, EC 3.1.4.14
   acyl carrier protein + Water -> apoprotein + proton + Pantetheine 4-phosphate  (cytosol)
   Genes: BD83_RS23030

Subsystem: CoA synthesis